Path2Models BMID000000142586: genome-scale metabolic model of Brucella melitensis (strain M28)
Generated automatically from KEGG and MetaCyc with the SuBliMinaL Toolbox for the Path2Models project (PMID 24180668). The file also holds 992 placeholder transport steps without genes, one for each metabolite, which are not listed.

The model has 987 reactions, 1926 metabolites and 653 genes. Metabolites by compartment: intracellular 947, extracellular 946, biomass 33.
The model assigns no subsystems; reactions are grouped by the KEGG pathway of their KEGG reaction, so a group may be only a fragment of its pathway. Arrows are two-way because the pipeline did not curate directions.

Subsystems (reactions, genes):
- Purine metabolism: 78, 65
- Porphyrin and chlorophyll metabolism: 45, 39
- Arginine and proline metabolism: 44, 43
- Pyrimidine metabolism: 44, 41
- Fatty acid biosynthesis: 43, 22
- Pyruvate metabolism: 41, 55
- Glycolysis / Gluconeogenesis: 40, 43
- Valine, leucine and isoleucine degradation: 32, 34
- Carbon fixation pathways in prokaryotes: 31, 53
- Phenylalanine, tyrosine and tryptophan biosynthesis: 31, 21
- Glycine, serine and threonine metabolism: 29, 32
- Amino sugar and nucleotide sugar metabolism: 28, 28
- Cysteine and methionine metabolism: 28, 18
- Alanine, aspartate and glutamate metabolism: 27, 31
- Folate biosynthesis: 27, 17
- Citrate cycle (TCA cycle): 26, 34
- Glyoxylate and dicarboxylate metabolism: 26, 34
- One carbon pool by folate: 26, 13
- Methane metabolism: 24, 35
- Valine, leucine and isoleucine biosynthesis: 24, 13
- Glycerophospholipid metabolism: 23, 16
- Pentose phosphate pathway: 22, 19
- Reactions with no subsystem: 22, 41
- Fatty acid degradation: 22, 15
- Aminoacyl-tRNA biosynthesis: 22, 27
- Carbon fixation in photosynthetic organisms: 20, 18
- Propanoate metabolism: 19, 22
- Pantothenate and CoA biosynthesis: 19, 17
- Nitrogen metabolism: 19, 23
- Ubiquinone and other terpenoid-quinone biosynthesis: 18, 12
- Fructose and mannose metabolism: 17, 18
- Butanoate metabolism: 17, 33
- Lysine biosynthesis: 15, 15
- Histidine metabolism: 15, 17
- Vitamin B6 metabolism: 15, 6
- Biotin metabolism: 15, 18
- Fatty acid elongation: 14, 9
- Terpenoid backbone biosynthesis: 14, 11
- Peptidoglycan biosynthesis: 14, 11
- Sulfur metabolism: 13, 11
- Tyrosine metabolism: 13, 15
- Inositol phosphate metabolism: 12, 11
- Nicotinate and nicotinamide metabolism: 12, 10
- Pentose and glucuronate interconversions: 11, 12
- Glutathione metabolism: 11, 16
- Starch and sucrose metabolism: 10, 9
- Biosynthesis of unsaturated fatty acids: 10, 18
- Tryptophan metabolism: 10, 15
- Benzoate degradation: 10, 16
- beta-Alanine metabolism: 10, 10
- Phenylalanine metabolism: 10, 16
- Lipopolysaccharide biosynthesis: 10, 9
- Thiamine metabolism: 10, 9
- Riboflavin metabolism: 10, 7
- Galactose metabolism: 9, 9
- Selenocompound metabolism: 9, 9
- Lysine degradation: 8, 14
- Glycerolipid metabolism: 8, 13
- D-Glutamine and D-glutamate metabolism: 7, 14
- Streptomycin biosynthesis: 6, 9
- Chloroalkane and chloroalkene degradation: 6, 7
- C5-Branched dibasic acid metabolism: 5, 8
- Ascorbate and aldarate metabolism: 4, 4
- Taurine and hypotaurine metabolism: 4, 9
- Phosphonate and phosphinate metabolism: 4, 5
- Lipoic acid metabolism: 4, 2
- Aminobenzoate degradation: 3, 5
- Synthesis and degradation of ketone bodies: 3, 5
- Biosynthesis of siderophore group nonribosomal peptides: 3, 3
- Cyanoamino acid metabolism: 3, 4
- Glucosinolate biosynthesis: 3, 1
- Geraniol degradation: 3, 3
- Tropane, piperidine and pyridine alkaloid biosynthesis: 3, 4
- Caprolactam degradation: 3, 7
- D-Arginine and D-ornithine metabolism: 3, 1
- D-Alanine metabolism: 3, 4
- Nitrotoluene degradation: 3, 1
- Limonene and pinene degradation: 3, 4
- Carotenoid biosynthesis: 3, 1
- Novobiocin biosynthesis: 2, 4
- Isoquinoline alkaloid biosynthesis: 2, 3
- Styrene degradation: 2, 2
- Polyketide sugar unit biosynthesis: 2, 3
- Naphthalene degradation: 2, 3
- Primary bile acid biosynthesis: 2, 1
- Retinol metabolism: 2, 3
- Atrazine degradation: 1, 6
- Polycyclic aromatic hydrocarbon degradation: 1, 2
- Benzoxazinoid biosynthesis: 1, 1
- Butirosin and neomycin biosynthesis: 1, 1
- Biosynthesis of vancomycin group antibiotics: 1, 2
- Tetracycline biosynthesis: 1, 4
- Aflatoxin biosynthesis: 1, 4
- Chlorocyclohexane and chlorobenzene degradation: 1, 2
- Zeatin biosynthesis: 1, 1
- Penicillin and cephalosporin biosynthesis: 1, 1
- Biosynthesis of ansamycins: 1, 1
- Toluene degradation: 1, 1

Biomass reaction BIOMASS_REACTION: glycine + L-tyrosine zwitterion + L-aspartate(1-) + L-lysinium(1+) + L-threonine zwitterion + L-isoleucine zwitterion + L-leucine zwitterion + L-valine zwitterion + L-argininium(1+) + L-asparagine zwitterion + glutamate(1-) + L-glutamine zwitterion + L-proline + L-histidine zwitterion + L-alanine zwitterion + L-serine + L-cysteine zwitterion + L-methionine zwitterion + L-phenylalanine + L-tryptophan zwitterion + AMP + GMP(3-) + CMP + UMP(2-) + dAMP + dGMP(2-) + dCMP(2-) + dTMP + glycogen + ATP => ADP + phosphate + biomass